Riboflavin metabolism in Gluconacetobacter diazotrophicus PA1 5
Subsystem of KBase model GCF_000021325.1, a genome-scale metabolic model of Gluconacetobacter diazotrophicus PA1 5. It holds 9 reactions and 5 genes.
The model file names no subsystems; reactions are grouped by the subsystem or pathway that their identifiers have in BiGG, VMH, KEGG or MetaCyc, so a group may be only a fragment of its pathway.

- D-Ribulose5-phosphate → Formate + H+ + 3-4-dihydroxy-2-butanone4-phosphate in the cytosol. D-ribulose 5-phosphate formate-lyase (L-3,4-dihydroxybutan-2-one 4-phosphate-forming) (EC 4.1.99.12), encoded by ribB [GDIA_RS09395].
- 4--1-D-Ribitylamino-5-aminouracil + 3-4-dihydroxy-2-butanone4-phosphate ⇌ 2 H2O + Phosphate + H+ + 6-7-Dimethyl-8--1-D-ribityllumazine in the cytosol. 5-amino-6-(D-ribitylamino)uracil butanedionetransferase (EC 2.5.1.78), encoded by ribH [GDIA_RS09390].
- H+ + 2 6-7-Dimethyl-8--1-D-ribityllumazine → Riboflavin + 4--1-D-Ribitylamino-5-aminouracil in the cytosol. 6,7-Dimethyl-8-(1-D-ribityl)lumazine:6,7-dimethyl-8-(1-D-ribityl)lumazine 2,3-butanediyltransferase (EC 2.5.1.9), encoded by GDIA_RS09400.
- ATP + Riboflavin ⇌ ADP + FMN + H+ in the cytosol. ATP:riboflavin 5'-phosphotransferase (EC 2.7.1.26), encoded by GDIA_RS07050.
- ATP + FMN → PPi + FAD in the cytosol. ATP:FMN adenylyltransferase (EC 2.7.7.2), encoded by GDIA_RS07050.
- 3 H2O + GTP → PPi + Formate + 3 H+ + 2,5-Diamino-6-(5'-phosphoribosylamino)-4-pyrimidineone in the cytosol. GTP 7,8-8,9-dihydrolase (diphosphate-forming) (EC 3.5.4.25), encoded by ribB [GDIA_RS09395].
- H2O + H+ + 2,5-Diamino-6-(5'-phosphoribosylamino)-4-pyrimidineone → NH3 + 5-Amino-6--5-phosphoribosylaminouracil in the cytosol. 2,5-Diamino-6-hydroxy-4-(5-phosphoribosylamino)-pyrimidine 2-aminohydrolase (EC 3.5.4.26), encoded by ribD [GDIA_RS09405].
- NADP + 5-Amino-6--5-phosphoribitylaminouracil ⇌ NADPH + H+ + 5-Amino-6--5-phosphoribosylaminouracil in the cytosol. 5-amino-6-(5-phosphoribitylamino)uracil:NADP+ 1'-oxidoreductase (EC 1.1.1.193), encoded by ribD [GDIA_RS09405].
- H2O + 5-Amino-6--5-phosphoribitylaminouracil → Phosphate + 4--1-D-Ribitylamino-5-aminouracil in the cytosol. pyrimidine phosphatase (EC 3.1.3.-, 3.1.3.104), no gene assigned.